KBase model GCF_000015445.1, a genome-scale metabolic model of Bartonella bacilliformis KC583: subsystems with one or two reactions
The model file names no subsystems; reactions are grouped by the subsystem or pathway that their identifiers have in BiGG, VMH, KEGG or MetaCyc, so a group may be only a fragment of its pathway.

Oxidative Phosphorylation
1. succinate dehyrdogenase (rxn10126_c0)
   FADH2 + Ubiquinone-8 => FAD + H+ + Ubiquinol-8  (cytosol)
   Genes: (BARBAKC583_RS00465 and sdhA [BARBAKC583_RS00460]) or sdhC [BARBAKC583_RS00450] or sdhD [BARBAKC583_RS00455]
2. cytochrome oxidase bd (menaquinol-8: 2 protons) (rxn10806_c0)
   0.5 O2 [cytosol] + 2 H+ [cytosol] + Menaquinol 8 [cytosol] => H2O [cytosol] + 2 H+ [extracellular space] + Menaquinone 8 [cytosol]
   Genes: cyoA [BARBAKC583_RS06215] or BARBAKC583_RS06200 or sdhC [BARBAKC583_RS00450] or cyoD [BARBAKC583_RS06195] or cyoB [BARBAKC583_RS06205]

(aminomethyl)phosphonate degradation
1. diphosphate phosphohydrolase (rxn00001_c0), EC 3.6.1.1
   H2O + PPi => 2 Phosphate + H+  (cytosol)
   Genes: ppa [BARBAKC583_RS01585]

Polycyclic aromatic hydrocarbon degradation
1. 1-hydroxy-2-naphthoate,NADH:oxygen oxidoreductase (2-hydroxylating, decarboxylating) (rxn03906_c0), EC 1.14.13.1, 1.14.13.135
   NADH + O2 + 2 H+ + 1-Hydroxy-2-naphthoate => H2O + NAD + CO2 + 1,2-Naphthalenediol  (cytosol)
   Genes: BARBAKC583_RS04270

Transport, Vacuolar
1. H2Ot5 (rxn05319_c0)
   H2O [cytosol] => H2O [extracellular space]

Inositol phosphate metabolism
1. 1D-myo-Inositol 1-phosphate phosphohydrolase (rxn00881_c0), EC 3.1.3.25
   H2O + Inositol 1-phosphate => Phosphate + L-Inositol  (cytosol)
   Genes: BARBAKC583_RS00780
2. 1D-myo-Inositol 4-phosphate phosphohydrolase (rxn00882_c0), EC 3.1.3.25
   H2O + Inositol 4-phosphate => Phosphate + L-Inositol  (cytosol)
   Genes: BARBAKC583_RS00780

Purine and Pyrimidine Biosynthesis
1. dihydroorotic acid (menaquinone-8) (rxn08336_c0), EC 1.3.3.1
   S-Dihydroorotate + Menaquinone 8 => Orotate + Menaquinol 8  (cytosol)
   Genes: BARBAKC583_RS01415

superpathway of phospholipid biosynthesis I (bacteria)
1. acyl-CoA:sn-glycerol-3-phosphate 1-O-acyltransferase (rxn10204_c0), EC 2.3.1.15
   Glycerol-3-phosphate + strcoa => CoA + 1-octadecanoyl-sn-glycerol 3-phosphate  (cytosol)
   Genes: plsY [BARBAKC583_RS04110] and plsX [BARBAKC583_RS03080]

Carbon fixation in photosynthetic organisms
1. Sedoheptulose 1,7-bisphosphate D-glyceraldehyde-3-phosphate-lyase (rxn01334_c0), EC 4.1.2.-, 4.1.2.13
   Sedoheptulose 1,7-bisphosphate <=> Glycerone-phosphate + D-Erythrose4-phosphate  (cytosol)
   Genes: BARBAKC583_RS00695
2. D-Fructose 6-phosphate:D-glyceraldehyde-3-phosphate glycolaldehyde transferase (rxn00785_c0), EC 2.2.1.1
   D-fructose-6-phosphate + Glyceraldehyde3-phosphate <=> D-Xylulose5-phosphate + D-Erythrose4-phosphate  (cytosol)
   Genes: tkt [BARBAKC583_RS00675]

Peptidoglycan Metabolism
1. Undecaprenyl-diphospho-N-acetylmuramoyl-(N-acetylglucosamine)- (rxn03406_c0), EC 6.3.1.2
   ATP + NH3 + Undecaprenyl-diphospho-N-acetylmuramoyl-(N-acetylglucosamine)-L-alanyl-D-glutamyl-L-lysyl-D-alanyl-D-alanine => ADP + Phosphate + H+ + Undecaprenyl-diphospho-N-acetylmuramoyl-(N-acetylglucosamine)-L-alanyl-D-glutaminyl-L-lysyl-D-alanyl-D-alanine  (cytosol)
   Genes: glnA [BARBAKC583_RS03560]

Pentose and glucuronate interconversions
1. UTP:alpha-D-glucose-1-phosphate uridylyltransferase (rxn00213_c0), EC 2.7.7.9
   UTP + Glucose-1-phosphate <=> PPi + UDP-glucose  (cytosol)
   Genes: galU [BARBAKC583_RS01610]

superoxide radicals degradation
1. Superoxide:superoxide oxidoreductase (rxn00206_c0), EC 1.15.1.1
   2 H+ + 2 O2- => O2 + H2O2  (cytosol)
   Genes: BARBAKC583_RS02020

superpathway of chorismate metabolism
1. GTP 7,8-8,9-dihydrolase (rxn00299_c0), EC 3.5.4.16
   H2O + GTP => Formate + H+ + 7,8-Dihydroneopterin 3'-triphosphate  (cytosol)
   Genes: folE [BARBAKC583_RS03115]
2. 1,4-dihydroxy-2-naphthoate octaprenyltransferase (rxn08333_c0), EC 2.5.1.74
   1-4-Dihydroxy-2-naphthoate + Farnesylfarnesylgeraniol => CO2 + PPi + 2-Demethylmenaquinol 8  (cytosol)

Lysine degradation
1. 6-Amino-2-oxohexanoate cyclation (rxn02916_c0)
   2-Oxo-6-aminocaproate => H2O + H+ + delta1-Piperideine-2-carboxylate  (cytosol)

Nitrogen metabolism
1. carbonate hydro-lyase (carbon-dioxide-forming) (rxn00102_c0), EC 4.2.1.1
   H+ + H2CO3 <=> H2O + CO2  (cytosol)
   Genes: BARBAKC583_RS00340

Citric Acid Cycle
1. fumarate reductase (rxn08527_c0), EC 1.3.99.1
   Fumarate + Menaquinol 8 <=> Succinate + Menaquinone 8  (cytosol)
   Genes: sdhA [BARBAKC583_RS00460] or (sdhD [BARBAKC583_RS00455] and sdhC [BARBAKC583_RS00450]) or (BARBAKC583_RS00465 and sdhA [BARBAKC583_RS00460])
2. fumarate reductase (rxn08528_c0), EC 1.3.99.1
   Fumarate + 2-Demethylmenaquinol 8 <=> Succinate + 2-Demethylmenaquinone 8  (cytosol)
   Genes: sdhA [BARBAKC583_RS00460] or (sdhD [BARBAKC583_RS00455] and sdhC [BARBAKC583_RS00450]) or (BARBAKC583_RS00465 and sdhA [BARBAKC583_RS00460])

Dioxin degradation
1. salicylate,NADH:oxygen oxidoreductase (1-hydroxylating, decarboxylating) (rxn00589_c0), EC 1.14.13.1
   NADH + O2 + 2 H+ + SALC => H2O + NAD + CO2 + Catechol  (cytosol)
   Genes: BARBAKC583_RS04270

Oxidoreduction of electron transfer metabolites
1. NADH dehydrogenase (ubiquinone-8 & 3.5 protons) (rxn10122_c0), EC 1.6.5.3
   NADH [cytosol] + 4.5 H+ [cytosol] + Ubiquinone-8 [cytosol] <=> NAD [cytosol] + 3.5 H+ [extracellular space] + Ubiquinol-8 [cytosol]
   Genes: BARBAKC583_RS03840 and BARBAKC583_RS03805 and nuoE [BARBAKC583_RS03815] and BARBAKC583_RS03795 and nuoF [BARBAKC583_RS03820] and nuoL [BARBAKC583_RS03850] and BARBAKC583_RS03800 and nuoH [BARBAKC583_RS03830] and nuoG [BARBAKC583_RS03825] and nuoI [BARBAKC583_RS03835] and nuoN [BARBAKC583_RS03860] and nuoK [BARBAKC583_RS03845] and BARBAKC583_RS03855 and BARBAKC583_RS03810

ATP biosynthesis
1. F(1)-ATPase (rxn10042_c0), EC 3.6.3.14, 7.1.2.2
   ADP [cytosol] + Phosphate [cytosol] + 4 H+ [extracellular space] <=> H2O [cytosol] + ATP [cytosol] + 3 H+ [cytosol]
   Genes: BARBAKC583_RS01800 and atpD [BARBAKC583_RS00570] and BARBAKC583_RS00565 and atpA [BARBAKC583_RS00560] and BARBAKC583_RS00555 and atpC [BARBAKC583_RS00575]

D-Alanine metabolism
1. alanine racemase (rxn00283_c0), EC 5.1.1.1
   L-Alanine <=> D-Alanine  (cytosol)
   Genes: alr [BARBAKC583_RS05310]
2. D-AlanineD-Alanine ligase (ADP-forming) (rxn00851_c0), EC 6.3.2.4
   ATP + 2 D-Alanine => ADP + Phosphate + H+ + Ala-Ala  (cytosol)

Pyruvate metabolism
1. (S)-malate:NAD+ oxidoreductase (decarboxylating) (rxn00159_c0), EC 1.1.1.38, 1.1.1.39
   NAD + L-Malate => NADH + CO2 + Pyruvate  (cytosol)
   Genes: BARBAKC583_RS03000
2. ATP:pyruvate,phosphate phosphotransferase (rxn00151_c0), EC 2.7.9.1
   ATP + Phosphate + Pyruvate <=> PPi + AMP + Phosphoenolpyruvate + 2 H+  (cytosol)
   Genes: ppdK [BARBAKC583_RS02010]

aerobic respiration I (cytochrome c)
1. fumarate reductase complex (i.e. FRD, involved in anaerobic respiration, repressed in aerobic respiration) (rxn09272_c0), EC 1.3.5.1, 1.3.99.1
   Succinate + Ubiquinone-8 <=> Fumarate + Ubiquinol-8  (cytosol)
   Genes: sdhA [BARBAKC583_RS00460] or (sdhD [BARBAKC583_RS00455] and sdhC [BARBAKC583_RS00450]) or (BARBAKC583_RS00465 and sdhA [BARBAKC583_RS00460])

Transport, extracellular
1. phosphate transport in/out via three Na+ symporter (rxn05313_c0), EC 2.A.58.-.-
   Phosphate [extracellular space] + 3 Na+ [extracellular space] <=> Phosphate [cytosol] + 3 Na+ [cytosol]
   Genes: BARBAKC583_RS04685
2. calcium transport in/out via proton antiporter (rxn05514_c0), EC 2.A.19.-.-
   Ca2+ [extracellular space] + H+ [cytosol] => Ca2+ [cytosol] + H+ [extracellular space]

Carbon fixation pathways in prokaryotes
1. Succinate:(acceptor) oxidoreductase (rxn00288_c0), EC 1.3.99.1
   Fumarate + FADH2 => FAD + Succinate + H+  (cytosol)
   Genes: sdhC [BARBAKC583_RS00450] or sdhD [BARBAKC583_RS00455] or (BARBAKC583_RS00465 and sdhA [BARBAKC583_RS00460])

Glycerolipid metabolism
1. Glycerol:NAD+ oxidoreductase (rxn00763_c0), EC 1.1.1.-, 1.1.1.1, 1.1.1.21
   NAD + Glycerol <=> NADH + H+ + D-Glyceraldehyde  (cytosol)
   Genes: BARBAKC583_RS02980
2. D-Glyceraldehyde:NAD+ oxidoreductase (rxn01286_c0), EC 1.2.1.3
   H2O + NAD + D-Glyceraldehyde => NADH + 2 H+ + Glycerate  (cytosol)
   Genes: BARBAKC583_RS01400

superpathway of cytosolic glycolysis (plants), pyruvate dehydrogenase and TCA cycle
1. 2-Oxoglutarate dehydrogenase complex (rxn08094_c0), EC 1.2.1.M9, 1.2.4.2, 1.8.1.4
   NAD + CoA + 2-Oxoglutarate <=> NADH + CO2 + Succinyl-CoA  (cytosol)
   Genes: BARBAKC583_RS00135 or lpdA [BARBAKC583_RS00145] or odhB [BARBAKC583_RS00140]

Channel-type facilitator
1. potassium transport out via proton antiport (rxn05596_c0), EC 2.A.37.-.-
   H+ [extracellular space] + K+ [cytosol] <=> H+ [cytosol] + K+ [extracellular space]
   Genes: BARBAKC583_RS04740 or trkA [BARBAKC583_RS02620]

Nucleotide Metabolism
1. adenylate kinase (Inorganic triphosphate) (rxn10052_c0)
   AMP + Triphosphate <=> ADP + PPi  (cytosol)
   Genes: BARBAKC583_RS03495

superpathway of histidine, purine, and pyrimidine biosynthesis
1. (S)-dihydroorotate:quinone oxidoreductase (rxn08335_c0), EC 1.3.3.1, 1.3.5.2
   S-Dihydroorotate + Ubiquinone-8 => Orotate + Ubiquinol-8  (cytosol)
   Genes: BARBAKC583_RS01415

L-lysine biosynthesis I
1. L-Aspartate-4-semialdehyde hydro-lyase (adding pyruvate and cyclizing) (rxn01644_c0), EC 4.2.1.52
   Pyruvate + L-Aspartate4-semialdehyde => 2 H2O + H+ + Dihydrodipicolinate  (cytosol)

Chloroalkane and chloroalkene degradation
1. Formaldehyde:NAD+ oxidoreductase (rxn00429_c0), EC 1.2.1.46
   NADH + Formate + 2 H+ => H2O + NAD + Formaldehyde  (cytosol)

Lipid A-core biosynthesis (E. coli K-12)
1. heptosyltransferase I (LPS core synthesis) (rxn08710_c0), EC 2.4.-.-
   3 H+ + kdo2-lipid a + ADP-L-glycero-D-manno-heptose => ADP + heptosyl-kdo2-lipidA  (cytosol)
2. heptosyltransferase II (LPS core synthesis) (rxn08711_c0), EC 2.-.-.-
   ADP-L-glycero-D-manno-heptose + heptosyl-kdo2-lipidA => ADP + heptosyl-heptosyl-kdo2-lipidA  (cytosol)

Valine, leucine, and isoleucine metabolism
1. acyl-CoA dehydrogenase (isovaleryl-CoA) (rxn13659_c0), EC 1.3.99.10
   NADH + H+ + Dimethylacryloyl-CoA => NAD + Isovaleryl-CoA  (cytosol)
2. 3-isopropylmalate dehydrogenase (rxn13022_c0)
   NAD + 2-Isopropylmalate => NADH + CO2 + 4MOP  (cytosol)

Phenylalanine metabolism
1. L-Phenylalanine:2-oxoglutarate aminotransferase (rxn00493_c0), EC 2.6.1.1, 2.6.1.5, 2.6.1.57
   L-Glutamate + Phenylpyruvate => 2-Oxoglutarate + L-Phenylalanine  (cytosol)

Fatty Acid Degradation
1. Acetyl-CoA:acetyl-CoA C-acetyltransferase (rxn00178_c0), EC 2.3.1.9
   2 Acetyl-CoA => CoA + Acetoacetyl-CoA  (cytosol)

Synthesis and degradation of ketone bodies
1. acetyl-CoA:acetoacetyl-CoA C-acetyltransferase (thioester-hydrolysing, carboxymethyl-forming) (rxn01454_c0), EC 2.3.3.10, 4.1.3.5
   H2O + Acetyl-CoA + Acetoacetyl-CoA => CoA + H+ + HMG-CoA  (cytosol)

L-isoleucine degradation I
1. (S)-3-methyl-2-oxopentanoate:NAD+ 2-oxidoreductase (CoA-methylbutanoylating) (rxn02269_c0), EC 1.2.1.-, 1.2.1.25
   NAD + CoA + 3MOP => NADH + CO2 + 2-Methylbutyryl-CoA  (cytosol)

Caffeine metabolism
1. rxn07758 (rxn07758_c0), EC 1.13.12.-
   H2O + NADP + Formaldehyde + XAN => NADPH + O2 + H+ + 3-Methylxanthine  (cytosol)
2. rxn07764 (rxn07764_c0), EC 1.13.12.-
   H2O + NADP + Formaldehyde + 3-Methylxanthine => NADPH + O2 + H+ + Theophylline  (cytosol)

Teichoic acid biosynthesis
1. trans-hexaprenyltranstransferase (rxn03891_c0), EC 2.5.1.-, 2.5.1.30
   Isopentenyldiphosphate + all-trans-Hexaprenyl diphosphate => PPi + H+ + all-trans-Heptaprenyl diphosphate  (cytosol)

Lipids
1. b-ketoacyl synthetase (n-C14:0) (rxn05744_c0)
   12 NADPH + Acetyl-CoA + 17 H+ + 6 Malonyl-CoA => 5 H2O + 12 NADP + 7 CoA + 6 CO2 + Myristic acid  (cytosol)

Aminobenzoate degradation
1. (S)-2-Hydroxy-2-(4-hydroxyphenyl)acetate:oxygen 1-oxidoreductase (rxn01934_c0), EC 1.1.3.19
   CO2 + H2O2 + p-Hydroxybenzaldehyde => O2 + H+ + (S)-4-Hydroxymandelate  (cytosol)

Biosynthesis of vancomycin group antibiotics
1. 4-hydroxyphenylpyruvate:oxygen oxidoreductase (decarboxylating) (rxn11674_c0), EC 1.13.11.46
   CO2 + (S)-4-Hydroxymandelate => O2 + p-hydroxyphenylpyruvate  (cytosol)

Fatty acid synthesis
1. Fatty acid biosynthesis (n-C18:0) (rxn10954_c0)
   16 NADPH + 15 H+ + Acetoacetyl-ACP + 7 Malonyl-acyl-carrierprotein- => 8 H2O + 16 NADP + 7 CO2 + 7 ACP + Octadecanoyl-ACP  (cytosol)

Threonine and Lysine Metabolism
1. diaminopimelate dehydrogenase (rxn10484_c0)
   NADPH + NH3 + 2 H+ + tetrahydrodipicolinate => NADP + meso-2,6-Diaminopimelate  (cytosol)

long-chain fatty acid activation
1. acyl-coenzyme A ligase (rxn05736_c0), EC 6.2.1.3
   ATP + CoA + Myristic acid => PPi + AMP + H+ + Myristoyl-CoA  (cytosol)

superpathway of (Kdo)2-lipid A biosynthesis
1. D-arabinose-5-phosphate aldose-ketose-isomerase (rxn01117_c0), EC 5.3.1.13
   D-Ribulose5-phosphate => D-Arabinose5-phosphate  (cytosol)